Glyoxylate and dicarboxylate metabolism in Bifidobacterium longum DJO10A
Subsystem of AGORA2 Bifidobacterium longum DJO10A, a genome-scale metabolic model of Bifidobacterium longum DJO10A, version 2.01. It holds 4 reactions and 4 genes.

- Formate + NAD+ => CO2 + NADH in the cytosol. Formate Dehydrogenase (EC 1.2.1.2), encoded by 6666666.58915.peg.395. Rhea 15988; KEGG R00519; MetaNetX MNXR99475.
- glyoxylate + H2O + NAD+ => 2 H+ + NADH + oxalate(2-) in the cytosol. Glyoxylate Oxidase, encoded by 6666666.58915.peg.919. MetaNetX MNXR100304.
- H+ + (S)-lactaldehyde + NADH <=> (S)-propane-1,2-diol + NAD+ in the cytosol. lacaldehyde reductase (S-propane-1,2-diol forming) (EC 1.1.1.77), encoded by 6666666.58915.peg.1898. Rhea 15936; KEGG R02258; MetaNetX MNXR95714.
- 2-phosphonatoglycolate(3-) + H2O => glycolate + phosphate in the cytosol. Phosphoglycolate Phosphatase (EC 3.1.3.18), encoded by 6666666.58915.peg.494. MetaNetX MNXR4193.

Genes: 6666666.58915.peg.395, 6666666.58915.peg.919, 6666666.58915.peg.1898, 6666666.58915.peg.494